One subsystem of ModelinRefCondition_mgdg160_c (bgoli/cbmpy-dev), a genome-scale metabolic model of an organism or community that the file does not name: 6 reactions.
The model file names no subsystems; reactions are grouped by the subsystem or pathway that their identifiers have in BiGG, VMH, KEGG or MetaCyc, so a group may be only a fragment of its pathway.

1. adenylyl-sulfate kinase, EC 2.7.1.25
   ATP + Adenosine 5'-phosphosulfate => ADP + H+ + 3'-Phosphoadenylyl sulfate  (cytosol)

2. phosphoadenylyl-sulfate reductase (thioredoxin), EC 1.8.4.8
   3'-Phosphoadenylyl sulfate + Reduced thioredoxin => 2 H+ + Adenosine 3',5'-bisphosphate + Sulfite + Oxidized thioredoxin  (cytosol)

3. 3',5'-bisphosphate nucleotidase, EC 3.1.3.7, 3.1.3.97
   H2O + Adenosine 3',5'-bisphosphate => Phosphate + AMP  (cytosol)

4. Alanyl aminopeptidase (cys-gly), EC 3.4.11.1, 3.4.11.2, 3.4.11.23
   Cys-Gly + H2O => Glycine + L-Cysteine  (cytosol)

5. cysteine transaminase, EC 2.6.1.1, 2.6.1.3
   2-Oxoglutarate + L-Cysteine <=> L-Glutamate + Mercaptopyruvate  (cytosol)

6. cysteine synthase, EC 2.5.1.47, 2.5.1.65
   O-Acetyl-L-serine + Hydrogen sulfide => H+ + Acetate + L-Cysteine  (cytosol)

Subsystem: Cysteine Metabolism